pyruvate decarboxylation in an organism or community that the file does not name
Subsystem of Model Exported from COBRA Toolbox (emilpaulitz/PCM), a genome-scale metabolic model of an organism or community that the file does not name. It holds 7 reactions and 5 genes.

1. Pyr dehydrogenase (PyrDH2_h_EXP_1), EC 1.2.4.1
   (R)-N6-lipoyl-L-lysyl-[protein] + 2-(alpha-Hydroxyethyl)thiamine diphosphate + 0.0225383 prot_G00078 → ThPP, Thiamine pyrophosphate + (R)-N6-(S8-acetyldihydrolipoyl)-L-lysine residue  (chloroplast)
   Genes: ATAre_1_1G10190

2. DHL acetyltransferase (DHLAcT_h_EXP_1), EC 2.3.1.12
   (R)-N6-(S8-acetyldihydrolipoyl)-L-lysine residue + Coenzyme A + 2.03235 prot_G00374 → [FA0705] CoA 2:0 [Acetyl coenzyme A] + (R)-N6-dihydrolipoyl-L-lysyl-(protein)  (chloroplast)
   Genes: ATAre_1_1G40180

3. DHL acetyltransferase (reversible) (DHLAcT_h_REV_EXP_1), EC 2.3.1.12
   [FA0705] CoA 2:0 [Acetyl coenzyme A] + (R)-N6-dihydrolipoyl-L-lysyl-(protein) + 2.03235 prot_G00374 → (R)-N6-(S8-acetyldihydrolipoyl)-L-lysine residue + Coenzyme A  (chloroplast)
   Genes: ATAre_1_1G40180

4. DHL acetyltransferase (DHLAcT_h_EXP_2), EC 2.3.1.12
   (R)-N6-(S8-acetyldihydrolipoyl)-L-lysine residue + Coenzyme A + 2.1089 prot_G00936 → [FA0705] CoA 2:0 [Acetyl coenzyme A] + (R)-N6-dihydrolipoyl-L-lysyl-(protein)  (chloroplast)
   Genes: ATAre_1_3G34670

5. DHL acetyltransferase (reversible) (DHLAcT_h_REV_EXP_2), EC 2.3.1.12
   [FA0705] CoA 2:0 [Acetyl coenzyme A] + (R)-N6-dihydrolipoyl-L-lysyl-(protein) + 2.1089 prot_G00936 → (R)-N6-(S8-acetyldihydrolipoyl)-L-lysine residue + Coenzyme A  (chloroplast)
   Genes: ATAre_1_3G34670

6. Pyr dehydrogenase (PyrDH2_h_EXP_2), EC 1.2.4.1
   (R)-N6-lipoyl-L-lysyl-[protein] + 2-(alpha-Hydroxyethyl)thiamine diphosphate + 0.0210997 prot_G00393 → ThPP, Thiamine pyrophosphate + (R)-N6-(S8-acetyldihydrolipoyl)-L-lysine residue  (chloroplast)
   Genes: ATAre_1_1G36570

7. Pyr dehydrogenase (PyrDH2_h_EXP_3), EC 1.2.4.1
   (R)-N6-lipoyl-L-lysyl-[protein] + 2-(alpha-Hydroxyethyl)thiamine diphosphate + 0.0209499 prot_G00549 → ThPP, Thiamine pyrophosphate + (R)-N6-(S8-acetyldihydrolipoyl)-L-lysine residue  (chloroplast)
   Genes: ATAre_1_2G32890